Cardiolipin Biosynthesis CL(i-15:0/19:0/22:0/23:0) (PW247545)

Organism: Homo sapiens
Category: Metabolic

Summary:
Cardiolipin (CL) is an important component of the inner mitochondrial membrane where it constitutes about 20% of the total lipid composition. It is essential for the optimal function of numerous enzymes that are involved in mitochondrial energy metabolism (Wikipedia). Cardiolipin biosynthesis occurs mainly in the mitochondria, but there also exists an alternative synthesis route for CDP-diacylglycerol that takes place in the endoplasmic reticulum. This second route may supplement this pathway. All membrane-localized enzymes are coloured dark green in the image. First, dihydroxyacetone phosphate (or glycerone phosphate) from glycolysis is used by the cytosolic enzyme glycerol-3-phosphate dehydrogenase [NAD(+)] to synthesize sn-glycerol 3-phosphate. Second, the mitochondrial outer membrane enzyme glycerol-3-phosphate acyltransferase esterifies an acyl-group to the sn-1 position of sn-glycerol 3-phosphate to form 1-acyl-sn-glycerol 3-phosphate (lysophosphatidic acid or LPA). Third, the enzyme 1-acyl-sn-glycerol-3-phosphate acyltransferase converts LPA into phosphatidic acid (PA or 1,2-diacyl-sn-glycerol 3-phosphate) by esterifying an acyl-group to the sn-2 position of the glycerol backbone. PA is then transferred to the inner mitochondrial membrane to continue cardiolipin synthesis. Fourth, magnesium-dependent phosphatidate cytidylyltransferase catalyzes the conversion of PA into CDP-diacylglycerol. Fifth, CDP-diacylglycerol--glycerol-3-phosphate 3-phosphatidyltransferase synthesizes phosphatidylglycerophosphate (PGP). Sixth, phosphatidylglycerophosphatase and protein-tyrosine phosphatase dephosphorylates PGP to form phosphatidylglycerol (PG). Last, cardiolipin synthase catalyzes the synthesis of cardiolipin by transferring a phosphatidyl group from a second CDP-diacylglycerol to PG. It requires a divalent metal cation cofactor.

Reactions among these elements:
1. Dihydroxyacetone phosphate + NADH => Glycerol 3-phosphate + NAD; catalysed by Glycerol-3-phosphate dehydrogenase [NAD(+)], cytoplasmic (GPD1)
2. Isopentadecanoyl-CoA + Glycerol 3-phosphate => Coenzyme A + LysoPA(i-15:0/0:0); catalysed by Glycerol-3-phosphate acyltransferase

Proteins:
Glycerol-3-phosphate dehydrogenase [NAD(+)], cytoplasmic (GPD1, P21695); 1-Acyl-sn-glycerol-3-phosphate acyltransferase epsilon (AGPAT5, Q9NUQ2); Phosphatidate cytidylyltransferase 2 (CDS2, O95674); CDP-diacylglycerol--glycerol-3-phosphate 3-phosphatidyltransferase, mitochondrial (PGS1, Q32NB8); Phosphatidylglycerophosphatase and protein-tyrosine phosphatase 1 (PTPMT1, Q8WUK0); Cardiolipin synthase (CRLS1, Q9UJA2); Glycerol-3-phosphate acyltransferase

Genes in the diagram:
GPAM

Metabolites:
Coenzyme A; Cytidine monophosphate; Cytidine triphosphate; Dihydroxyacetone phosphate; Glycerol 3-phosphate; Hydrogen Ion; Isopentadecanoyl-CoA; LysoPA(i-15:0/0:0); NAD; NADH; Nonadecanoyl-CoA; PG(16:0/16:0); Phosphate; Pyrophosphate; Water

References:
PMID 16678169, PMID 21173190, PMID 22409430, PMID 16460752